Pathway: Lysine biosynthesis - Bacillus sp. OxB-1
KEGG pathway baco00300
Organism: Bacillus sp. OxB-1 (Prokaryotes > Bacteria > Bacilli > Bacillus)
The steps and any description are KEGG's general ones. This genome's genes are matched to them by orthology.
Class: Metabolism > Amino acid metabolism

Lysine biosynthesis, DAP dehydrogenase pathway, aspartate => lysine (module M00526, complete in this genome)
1) L-Aspartate => 4-Phospho-L-aspartate. ATP + L-Aspartate <=> ADP + 4-Phospho-L-aspartate (R00480, EC 2.7.2.4). Catalysed by aspartate kinase: OXB_0989, OXB_1930.
2) 4-Phospho-L-aspartate => L-Aspartate 4-semialdehyde. L-Aspartate 4-semialdehyde + Orthophosphate + NADP+ <=> 4-Phospho-L-aspartate + NADPH + H+ (R02291, EC 1.2.1.11). Catalysed by aspartate-semialdehyde dehydrogenase: OXB_2101.
3) L-Aspartate 4-semialdehyde => (2S,4S)-4-Hydroxy-2,3,4,5-tetrahydrodipicolinate. L-Aspartate 4-semialdehyde + Pyruvate <=> (2S,4S)-4-Hydroxy-2,3,4,5-tetrahydrodipicolinate + H2O (R10147, EC 4.3.3.7). Catalysed by 4-hydroxy-tetrahydrodipicolinate synthase: OXB_2102, OXB_3437.
4) (2S,4S)-4-Hydroxy-2,3,4,5-tetrahydrodipicolinate => 2,3,4,5-Tetrahydrodipicolinate. 2,3,4,5-Tetrahydrodipicolinate + NAD+ + H2O <=> (2S,4S)-4-Hydroxy-2,3,4,5-tetrahydrodipicolinate + NADH + H+ (R04198, EC 1.17.1.8). Catalysed by 4-hydroxy-tetrahydrodipicolinate reductase: OXB_2360. Alternatively: 2,3,4,5-Tetrahydrodipicolinate + NADP+ + H2O <=> (2S,4S)-4-Hydroxy-2,3,4,5-tetrahydrodipicolinate + NADPH + H+ (R04199, EC 1.17.1.8). Catalysed by 4-hydroxy-tetrahydrodipicolinate reductase: OXB_2360.
5) 2,3,4,5-Tetrahydrodipicolinate => L-2-Amino-6-oxoheptanedioate. L-2-Amino-6-oxoheptanedioate <=> 2,3,4,5-Tetrahydrodipicolinate + H2O (R04336). Non-enzymatic.
6) L-2-Amino-6-oxoheptanedioate <=> meso-2,6-Diaminoheptanedioate. meso-2,6-Diaminoheptanedioate + NADP+ + H2O <=> L-2-Amino-6-oxoheptanedioate + Ammonia + NADPH + H+ (R02755, EC 1.4.1.16). Catalysed by diaminopimelate dehydrogenase: OXB_3226.
7) meso-2,6-Diaminoheptanedioate => L-Lysine. meso-2,6-Diaminoheptanedioate <=> L-Lysine + CO2 (R00451, EC 4.1.1.20). Catalysed by diaminopimelate decarboxylase: OXB_2303.

Further reactions
N-Succinyl-2-L-amino-6-oxoheptanedioate <=> N-Succinyl-LL-2,6-diaminoheptanedioate. N-Succinyl-LL-2,6-diaminoheptanedioate + 2-Oxoglutarate <=> N-Succinyl-2-L-amino-6-oxoheptanedioate + L-Glutamate (R04475, EC 2.6.1.17). Catalysed by acetylornithine/N-succinyldiaminopimelate aminotransferase: OXB_3554.
2,3,4,5-Tetrahydrodipicolinate <=> LL-2,6-Diaminoheptanedioate. LL-2,6-Diaminoheptanedioate + 2-Oxoglutarate <=> 2,3,4,5-Tetrahydrodipicolinate + L-Glutamate + H2O (R07613, EC 2.6.1.83). Catalysed by LL-diaminopimelate aminotransferase: OXB_1328.
meso-2,6-Diaminoheptanedioate => UDP-N-acetylmuramoyl-L-alanyl-gamma-D-glutamyl-meso-2,6-diaminopimelate. ATP + UDP-N-acetylmuramoyl-L-alanyl-D-glutamate + meso-2,6-Diaminoheptanedioate <=> ADP + Orthophosphate + UDP-N-acetylmuramoyl-L-alanyl-gamma-D-glutamyl-meso-2,6-diaminopimelate (R02788, EC 6.3.2.13). Catalysed by UDP-N-acetylmuramoyl-L-alanyl-D-glutamate--2,6-diaminopimelate ligase: OXB_1931.
UDP-N-acetylmuramoyl-L-alanyl-gamma-D-glutamyl-meso-2,6-diaminopimelate => UDP-N-acetylmuramoyl-L-alanyl-D-glutamyl-6-carboxy-L-lysyl-D-alanyl-D-alanine. ATP + UDP-N-acetylmuramoyl-L-alanyl-gamma-D-glutamyl-meso-2,6-diaminopimelate + D-Alanyl-D-alanine <=> ADP + Orthophosphate + UDP-N-acetylmuramoyl-L-alanyl-D-glutamyl-6-carboxy-L-lysyl-D-alanyl-D-alanine (R04617, EC 6.3.2.10). Catalysed by UDP-N-acetylmuramoyl-tripeptide--D-alanyl-D-alanine ligase: OXB_0482.
L-Homoserine <=> L-Aspartate 4-semialdehyde. L-Homoserine + NAD+ <=> L-Aspartate 4-semialdehyde + NADH + H+ (R01773, EC 1.1.1.3). Catalysed by homoserine dehydrogenase: OXB_0990.
L-Homoserine <=> L-Aspartate 4-semialdehyde. L-Homoserine + NADP+ <=> L-Aspartate 4-semialdehyde + NADPH + H+ (R01775, EC 1.1.1.3). Catalysed by homoserine dehydrogenase: OXB_0990.

Modules complete in this genome
Lysine biosynthesis, DAP dehydrogenase pathway, aspartate => lysine (M00526)
